Model Exported from COBRA Toolbox (emilpaulitz/PCM): MetaCyc:glyoxylate cycle
Organism: an organism or community that the file does not name
5 reactions and 2 genes.

1. (S)-malate:NAD+ oxidoreductase (R00342), EC 1.1.1.37
   Malate + NAD+ + 0.00206286 prot_G00851 => NADH + Oxaloacetate + H+, proton  (chloroplast)
   Genes: ATJea_3G43270

2. (S)-malate:NAD+ oxidoreductase (reversible) (R00342_REV), EC 1.1.1.37
   NADH + Oxaloacetate + H+, proton + 0.0021426 prot_G00851 => Malate + NAD+  (chloroplast)
   Genes: ATJea_3G43270

3. acetyl-CoA:oxaloacetate C-acetyltransferase (thioester-hydrolysing) (R00351), EC 2.3.3.1, 2.3.3.3, 2.3.3.5, 2.3.3.16
   H2O, water + [FA0705] CoA 2:0 [Acetyl coenzyme A] + Oxaloacetate + 0.448082 prot_standard => H+, proton + Citrate + CoA  (chloroplast)

4. citrate hydro-lyase (cis-aconitate-forming) (R01325), EC 4.2.1.3
   Citrate + 4.73108 prot_G00558 => H2O, water + cis-Aconitate  (chloroplast)
   Genes: ATJea_2G13650

5. citrate hydro-lyase (cis-aconitate-forming) (reversible) (R01325_REV), EC 4.2.1.3
   H2O, water + cis-Aconitate + 4.82206 prot_G00558 => Citrate  (chloroplast)
   Genes: ATJea_2G13650

Genes: ATJea_3G43270, ATJea_2G13650